Path2Models BMID000000141748: alpha-Linolenic acid metabolism
Organism: Microbacterium testaceum (strain StLB037)
12 reactions and 8 genes.
The model assigns no subsystems; reactions are grouped by the KEGG pathway of their KEGG reaction, so a group may be only a fragment of its pathway. Arrows are two-way because the pipeline did not curate directions.

reaction | equation | compartment | EC | gene rule | PMID
MNXR60557_i: R07896 | FADH2 + OPC4-trans-2-enoyl-CoA <=> OPC4-CoA + FAD | intracellular | 1.3.3.6 | MTES_1132 | -
MNXR17654_i: R07895 | CoA + OPC6-3-ketoacyl-CoA <=> acetyl-CoA(4-) + OPC4-CoA | intracellular | 2.3.1.16 | MTES_3479 | -
MNXR17658_i: R07899 | CoA + OPC4-3-ketoacyl-CoA <=> acetyl-CoA(4-) + jasmonoyl-CoA | intracellular | 2.3.1.16 | MTES_3479 | -
MNXR17650_i: R07891 | CoA + OPC8-3-ketoacyl-CoA <=> acetyl-CoA(4-) + OPC6-CoA | intracellular | 2.3.1.16 | MTES_3479 | -
MNXR60556_i: R07892 | FADH2 + OPC6-trans-2-enoyl-CoA <=> OPC6-CoA + FAD | intracellular | 1.3.3.6 | MTES_1132 | -
MNXR60555_i: R07888 | FADH2 + OPC8-trans-2-enoyl-CoA <=> OPC8-CoA + FAD | intracellular | 1.3.3.6 | MTES_1132 | -
MNXR17648_i: R07889 | H2O + OPC8-trans-2-enoyl-CoA <=> OPC8-3-hydroxyacyl-CoA | intracellular | 4.2.1.17, 4.2.1.74 | MetaCyc_GJFH_2829_MONOMER or MetaCyc_GJFH_2853_MONOMER or MetaCyc_GJFH_4180_MONOMER or MetaCyc_GJFH_4192_MONOMER | -
MNXR17649_i: R07890 | H(+) + NADH(2-) + OPC8-3-ketoacyl-CoA <=> OPC8-3-hydroxyacyl-CoA + NAD(+) | intracellular | 1.1.1.211, 1.1.1.35 | MetaCyc_GJFH_4181_MONOMER or MetaCyc_GJFH_5222_MONOMER | -
MNXR17653_i: R07894 | H(+) + NADH(2-) + OPC6-3-ketoacyl-CoA <=> OPC6-3-hydroxyacyl-CoA + NAD(+) | intracellular | 1.1.1.211, 1.1.1.35 | MetaCyc_GJFH_4181_MONOMER or MetaCyc_GJFH_5222_MONOMER | -
MNXR17652_i: R07893 | H2O + OPC6-trans-2-enoyl-CoA <=> OPC6-3-hydroxyacyl-CoA | intracellular | 4.2.1.17, 4.2.1.74 | MetaCyc_GJFH_2829_MONOMER or MetaCyc_GJFH_2853_MONOMER or MetaCyc_GJFH_4180_MONOMER or MetaCyc_GJFH_4192_MONOMER | -
MNXR17657_i: R07898 | H(+) + NADH(2-) + OPC4-3-ketoacyl-CoA <=> OPC4-3-hydroxyacyl-CoA + NAD(+) | intracellular | 1.1.1.211, 1.1.1.35 | MetaCyc_GJFH_4181_MONOMER or MetaCyc_GJFH_5222_MONOMER | -
MNXR17656_i: R07897 | H2O + OPC4-trans-2-enoyl-CoA <=> OPC4-3-hydroxyacyl-CoA | intracellular | 4.2.1.17, 4.2.1.74 | MetaCyc_GJFH_2829_MONOMER or MetaCyc_GJFH_2853_MONOMER or MetaCyc_GJFH_4180_MONOMER or MetaCyc_GJFH_4192_MONOMER | -